Fatty Acid Degradation in Streptococcus anginosus
Subsystem of 1328.20 (emmamglass/ProbioticsAndWomensHealth), a genome-scale metabolic model of Streptococcus anginosus. It holds 5 reactions and 8 genes.
The model file names no subsystems; reactions are grouped by the subsystem or pathway that their identifiers have in BiGG, VMH, KEGG or MetaCyc, so a group may be only a fragment of its pathway.
Identifiers like jpo:G7058_07200 are KEGG genes, often of other species, which seem to stand in for this genome's matching genes.

- FAD + Butyryl-CoA ⇌ FADH2 + Crotonyl-CoA in the cytosol. Butanoyl-CoA:oxygen 2-oxidoreductase (EC 1.3.3.6, 1.3.8.1, 1.3.99.-), encoded by jpo:G7058_07200.
- Crotonyl-CoA + H2O ⇌ (S)-3-Hydroxybutyryl-CoA in the cytosol. Probable Enoyl-Coa Hydratase/Isomerase (EC 4.2.1.-, 4.2.1.17, 4.2.1.55), encoded by sang:SAIN_0968 or dex:HWD60_13890.
- Glutaryl-CoA + FAD + H+ ⇌ CO2 + Crotonyl-CoA + FADH2 in the cytosol. Glutaryl-CoA:(acceptor) 2,3-oxidoreductase (decarboxylating) (EC 1.3.99.7), encoded by sang:SAIN_0971.
- 2 Acetyl-CoA ⇌ CoA + Acetoacetyl-CoA in the cytosol. Acetyl-Coa C-Acyltransferase, Putative / 3-Ketoacyl-Coa Thiolase, Putative (EC 2.3.1.9), encoded by sang:SAIN_0969.
- 1-Alcohol + NAD ⇌ RCHO + NADH + H+ in the cytosol. primary_alcohol:NAD+ oxidoreductase (EC 1.1.1.1, 1.1.1.71), encoded by sang:SAIN_0082 or sang:SAIN_0081 or srat:FY406_08510.